One subsystem of Model Exported from COBRA Toolbox (emilpaulitz/PCM), a genome-scale metabolic model of Arabidopsis thaliana: 4 reactions.

1. deamido-NAD+:L-glutamine amido-ligase (AMP-forming), EC 6.3.5.1
   H2O, water + Adenosine 5-triphosphate + Glutamine + Deamino-NAD+ + 0.306794 prot_standard -> Adenosine 5-monophosphate + Diphosphate, Pyrophosphate + Glutamate + H+, proton + NAD+  (chloroplast)
   Note: Evidence and GPR from Uniprot or BRENDA

2. nicotinamide amidohydrolase, EC 3.5.1.19
   H2O, water + H+, proton + Nicotinamide + 0.306794 prot_standard -> Nicotinate + Ammonia  (chloroplast)
   Note: Evidence and GPR from Uniprot or BRENDA

3. 5-phospho-alpha-D-ribose 1-diphosphate:nicotinate ligase (ADP, diphosphate-forming), EC 6.3.4.21
   H2O, water + Adenosine 5-triphosphate + Nicotinate + 5-Phosphoribosyl 1-pyrophosphate + 0.306794 prot_standard -> Adenosine 5-diphosphate + Orthophosphate + Diphosphate, Pyrophosphate + H+, proton + Nicotinic acid ribonucleotide  (chloroplast)
   Note: Evidence and GPR from Uniprot or BRENDA

4. ATP:nicotinamide-nucleotide adenylyltransferase, EC 2.7.7.1, 2.7.7.18
   Adenosine 5-triphosphate + H+, proton + Nicotinic acid ribonucleotide + 0.306794 prot_standard -> Diphosphate, Pyrophosphate + Deamino-NAD+  (chloroplast)
   Note: Evidence and GPR from Uniprot or BRENDA

Subsystem: MetaCyc:NAD salvage pathway V (PNC V cycle)